SRR9274694.asm1 (Gibbons-Lab/2021_microbiome_course_data): Sterol Biosynthesis
Organism: an organism or community that the file does not name
4 reactions and 1 gene.
The model file names no subsystems; reactions are grouped by the subsystem or pathway that their identifiers have in BiGG, VMH, KEGG or MetaCyc, so a group may be only a fragment of its pathway.

1. Hydroxymethylglutaryl CoA reductase, EC 1.1.1.34
   Coenzyme A + R Mevalonate + 2 Nicotinamide adenine dinucleotide phosphate ⇌ 2 H+ + Hydroxymethylglutaryl CoA + 2 Nicotinamide adenine dinucleotide phosphate - reduced  (cytosol)
   MetaNetX MNXR100659

2. Mevalonate kinase  atp, EC 2.7.1.36
   ATP + R Mevalonate → R 5 Phosphomevalonate + ADP + H+  (cytosol)
   Genes: k141_2813_73
   Rhea 17065, 17066; KEGG R02245; MetaNetX MNXR101495

3. Phosphomevalonate kinase, EC 2.7.4.2
   R 5 Phosphomevalonate + ATP → R 5 Diphosphomevalonate + ADP  (cytosol)
   Rhea 16341, 16342; KEGG R03245; MetaNetX MNXR103043

4. Diphosphomevalonate decarboxylase, EC 4.1.1.33
   R 5 Diphosphomevalonate + ATP → ADP + CO2 + Isopentenyl diphosphate + Phosphate  (cytosol)
   Rhea 23732, 23733; KEGG R01121; MetaNetX MNXR97776